One subsystem of Lactobacillus parabuchneri strain FAM23164 (Tjmoutinho/Lactobacillus), a genome-scale metabolic model of Lentilactobacillus parabuchneri: 18 reactions and 27 genes.
The model file names no subsystems; reactions are grouped by the subsystem or pathway that their identifiers have in BiGG, VMH, KEGG or MetaCyc, so a group may be only a fragment of its pathway.

1. ITP:oxaloacetate carboxy-lyase (adding ITP; phosphoenolpyruvate-forming), EC 4.1.1.32
   Oxaloacetate + ITP ⇌ CO2 + Phosphoenolpyruvate + IDP  (cytosol)
   Genes: 152331_._30_._peg_._2329

2. ATP:pyruvate 2-O-phosphotransferase, EC 2.7.1.40
   ATP + Pyruvate ⇌ ADP + Phosphoenolpyruvate + H+  (cytosol)
   Genes: 152331_._30_._peg_._2436

3. 2-phospho-D-glycerate hydro-lyase (phosphoenolpyruvate-forming), EC 4.2.1.11
   2-Phospho-D-glycerate ⇌ H2O + Phosphoenolpyruvate  (cytosol)
   Genes: 152331_._30_._peg_._1980

4. D-Glyceraldehyde-3-phosphate:NAD+ oxidoreductase(phosphorylating), EC 1.2.1.12, 1.2.1.59
   NAD + Phosphate + Glyceraldehyde3-phosphate ⇌ NADH + H+ + 1,3-Bisphospho-D-glycerate  (cytosol)
   Genes: 152331_._30_._peg_._1281 or 152331_._30_._peg_._1977

5. ATP:3-phospho-D-glycerate 1-phosphotransferase, EC 2.7.2.3
   ATP + 3-Phosphoglycerate ⇌ ADP + 1,3-Bisphospho-D-glycerate  (cytosol)
   Genes: 152331_._30_._peg_._1978

6. GTP:oxaloacetate carboxy-lyase (adding GTP;phosphoenolpyruvate-forming), EC 4.1.1.32
   Oxaloacetate + GTP → CO2 + GDP + Phosphoenolpyruvate  (cytosol)
   Genes: 152331_._30_._peg_._2329

7. (S)-Lactate:NAD+ oxidoreductase, EC 1.1.1.27
   NAD + L-Lactate ⇌ NADH + Pyruvate + H+  (cytosol)
   Genes: (152331_._30_._peg_._1796 or 152331_._30_._peg_._663 or 152331_._30_._peg_._666) or (152331_._30_._peg_._1796 or 152331_._30_._peg_._663 or 152331_._30_._peg_._666)

8. pyruvate:thiamin diphosphate acetaldehydetransferase (decarboxylating), EC 1.2.4.1, 2.2.1.6, 4.1.1.1
   Pyruvate + TPP + H+ → CO2 + 2-Hydroxyethyl-ThPP  (cytosol)
   Genes: 152331_._30_._peg_._933 or (152331_._30_._peg_._191 and 152331_._30_._peg_._192)

9. 2-(alpha-Hydroxyethyl)thiamine diphosphate:lipoamide, EC 1.2.4.1
   Lipoamide + 2-Hydroxyethyl-ThPP ⇌ TPP + S-Acetyldihydrolipoamide  (cytosol)
   Genes: 152331_._30_._peg_._191 and 152331_._30_._peg_._192

10. acetyl-CoA:enzyme N6-(dihydrolipoyl)lysine S-acetyltransferase, EC 2.3.1.12
   Acetyl-CoA + Dihydrolipoamide ⇌ CoA + S-Acetyldihydrolipoamide  (cytosol)
   Genes: 152331_._30_._peg_._190

11. D-glyceraldehyde-3-phosphate aldose-ketose-isomerase, EC 5.3.1.1
   Glyceraldehyde3-phosphate ⇌ Glycerone-phosphate  (cytosol)
   Genes: 152331_._30_._peg_._1979

12. ATP:beta-D-glucose 6-phosphotransferase, EC 2.7.1.1, 2.7.1.2
   ATP + beta-D-Glucose ⇌ ADP + H+ + beta-D-Glucose 6-phosphate  (cytosol)
   Genes: 152331_._30_._peg_._2261

13. beta-D-Glucose 6-phosphate ketol-isomerase, EC 5.3.1.9
   beta-D-Glucose 6-phosphate ⇌ D-fructose-6-phosphate  (cytosol)
   Genes: 152331_._30_._peg_._1114

14. alpha-D-Glucose 6-phosphate ketol-isomerase, EC 5.1.3.15, 5.3.1.9
   D-glucose-6-phosphate ⇌ beta-D-Glucose 6-phosphate  (cytosol)
   Genes: 152331_._30_._peg_._1114

15. D-Glucose-1-phosphate:D-glucose-1-phosphate 6-phosphotransferase, EC 2.7.1.41
   2 H+ + 2 Glucose-1-phosphate ⇌ D-Glucose + alpha-D-glucose-1,6-biphosphate  (cytosol)
   Genes: 152331_._30_._peg_._288 or 152331_._30_._peg_._923

16. 2-Phospho-D-glycerate 2,3-phosphomutase, EC 5.4.2.1, 5.4.2.11, 5.4.2.12
   2-Phospho-D-glycerate ⇌ 3-Phosphoglycerate  (cytosol)
   Genes: 152331_._30_._peg_._1891 or 152331_._30_._peg_._321

17. Ethanol:NAD+ oxidoreductase, EC 1.1.1.1, 1.1.1.71
   NAD + Ethanol ⇌ NADH + H+ + Acetaldehyde  (cytosol)
   Genes: (152331_._30_._peg_._119 or 152331_._30_._peg_._1213 or 152331_._30_._peg_._1585 or 152331_._30_._peg_._1973 or 152331_._30_._peg_._2240) or (152331_._30_._peg_._119 or 152331_._30_._peg_._1213 or 152331_._30_._peg_._1585 or 152331_._30_._peg_._1973 or 152331_._30_._peg_._2240)

18. alpha-D-Glucose 1-phosphate 1,6-phosphomutase, EC 5.4.2.2, 5.4.2.5
   Glucose-1-phosphate ⇌ D-glucose-6-phosphate  (cytosol)
   Genes: 152331_._30_._peg_._1288 or 152331_._30_._peg_._2038

Genes: 152331_._30_._peg_._191, 152331_._30_._peg_._192, 152331_._30_._peg_._2329, 152331_._30_._peg_._2436, 152331_._30_._peg_._1281, 152331_._30_._peg_._1977, 152331_._30_._peg_._1114, 152331_._30_._peg_._1796, 152331_._30_._peg_._663, 152331_._30_._peg_._666, 152331_._30_._peg_._1979, 152331_._30_._peg_._190, 152331_._30_._peg_._2261, 152331_._30_._peg_._288, 152331_._30_._peg_._923, 152331_._30_._peg_._1978, 152331_._30_._peg_._1891, 152331_._30_._peg_._321, 152331_._30_._peg_._119, 152331_._30_._peg_._1213, 152331_._30_._peg_._1585, 152331_._30_._peg_._1973, 152331_._30_._peg_._2240, 152331_._30_._peg_._933, 152331_._30_._peg_._1980, 152331_._30_._peg_._1288, 152331_._30_._peg_._2038

Subsystem: Glycolysis / Gluconeogenesis